Coprosoma_intestinipullorum_corn_gapFilled_adapted (ParkinsonLab/Chicken_microbiome), a genome-scale metabolic model of an organism or community that the file does not name: subsystems with one or two reactions (part 2 of 2)

pyruvate fermentation to ethanol III
1. Propane-1,3-diol:NAD+ 1-oxidoreductase (rxn01710_c0), EC 1.1.1.202
   H+ + NADH + Propanal ⇌ NAD + Optal  (cytosol)
   Genes: k141_269_13092_14237
2. pyruvate ferredoxin oxidoreductase (rxn05938_c0), EC 1.2.7.1
   H+ + Acetyl-CoA + CO2 + 2 Reducedferredoxin ⇌ Pyruvate + CoA + 2 Oxidizedferredoxin  (cytosol)
   Genes: k141_102_7779_4486

3-methylbutanol biosynthesis (engineered)
1. Propane-1,3-diol:NAD+ 1-oxidoreductase (rxn01710_c0), EC 1.1.1.202
   H+ + NADH + Propanal ⇌ NAD + Optal  (cytosol)
   Genes: k141_269_13092_14237

pyruvate fermentation to isobutanol (engineered)
1. Propane-1,3-diol:NAD+ 1-oxidoreductase (rxn01710_c0), EC 1.1.1.202
   H+ + NADH + Propanal ⇌ NAD + Optal  (cytosol)
   Genes: k141_269_13092_14237

butanol and isobutanol biosynthesis (engineered)
1. Propane-1,3-diol:NAD+ 1-oxidoreductase (rxn01710_c0), EC 1.1.1.202
   H+ + NADH + Propanal ⇌ NAD + Optal  (cytosol)
   Genes: k141_269_13092_14237

L-lysine degradation IV
1. glutarate-semialdehyde:NAD+ oxidoreductase (rxn01729_c0), EC 1.2.1.20
   H2O + NAD + 5-Oxopentanoate ⇌ 2 H+ + NADH + Glutarate  (cytosol)
   Genes: k141_269_15434_16861

phenylethylamine degradation I
1. Phenylacetaldehyde:NAD+ oxidoreductase (rxn01840_c0), EC 1.2.1.39
   H2O + NAD + alpha-Tolualdehyde ⇌ H+ + NADH + PACT  (cytosol)
   Genes: k141_269_15434_16861

L-phenylalanine degradation II (anaerobic)
1. Phenylacetaldehyde:NAD+ oxidoreductase (rxn01840_c0), EC 1.2.1.39
   H2O + NAD + alpha-Tolualdehyde ⇌ H+ + NADH + PACT  (cytosol)
   Genes: k141_269_15434_16861

phenylethylamine degradation II
1. Phenylacetaldehyde:NAD+ oxidoreductase (rxn01840_c0), EC 1.2.1.39
   H2O + NAD + alpha-Tolualdehyde ⇌ H+ + NADH + PACT  (cytosol)
   Genes: k141_269_15434_16861

styrene degradation
1. Phenylacetaldehyde:NAD+ oxidoreductase (rxn01840_c0), EC 1.2.1.39
   H2O + NAD + alpha-Tolualdehyde ⇌ H+ + NADH + PACT  (cytosol)
   Genes: k141_269_15434_16861

phenylethanol degradation
1. Phenylacetaldehyde:NAD+ oxidoreductase (rxn01840_c0), EC 1.2.1.39
   H2O + NAD + alpha-Tolualdehyde ⇌ H+ + NADH + PACT  (cytosol)
   Genes: k141_269_15434_16861

glycine betaine biosynthesis I (Gram-negative bacteria)
1. p-cumic alcohol:NAD+ oxidoreductase (rxn01867_c0), EC 1.2.1.8
   H2O + NAD + Betaine aldehyde → 2 H+ + NADH + BET  (cytosol)
   Genes: k141_269_15434_16861
2. p-Cumic alcohol:NADP+ oxidoreductase (rxn01868_c0), EC 1.2.1.8
   H2O + NADP + Betaine aldehyde ⇌ 2 H+ + NADPH + BET  (cytosol)
   Genes: k141_269_15434_16861

choline degradation I
1. p-cumic alcohol:NAD+ oxidoreductase (rxn01867_c0), EC 1.2.1.8
   H2O + NAD + Betaine aldehyde → 2 H+ + NADH + BET  (cytosol)
   Genes: k141_269_15434_16861
2. p-Cumic alcohol:NADP+ oxidoreductase (rxn01868_c0), EC 1.2.1.8
   H2O + NADP + Betaine aldehyde ⇌ 2 H+ + NADPH + BET  (cytosol)
   Genes: k141_269_15434_16861

glycine betaine biosynthesis II (Gram-positive bacteria)
1. p-cumic alcohol:NAD+ oxidoreductase (rxn01867_c0), EC 1.2.1.8
   H2O + NAD + Betaine aldehyde → 2 H+ + NADH + BET  (cytosol)
   Genes: k141_269_15434_16861
2. p-Cumic alcohol:NADP+ oxidoreductase (rxn01868_c0), EC 1.2.1.8
   H2O + NADP + Betaine aldehyde ⇌ 2 H+ + NADPH + BET  (cytosol)
   Genes: k141_269_15434_16861

TYR-DEG-4HPAC
1. 4-Hydroxyphenylacetaldehyde:NAD+ oxidoreductase (rxn01943_c0), EC 1.2.1.29
   H2O + NAD + 4-Hydroxyphenylacetaldehyde ⇌ 2 H+ + NADH + 4-Hydroxyphenylacetate  (cytosol)
   Genes: k141_269_15425_16843

catechol degradation to 2-hydroxypentadienoate II
1. 2-Hydroxymuconate semialdehyde:NAD+ 6-oxidoreductase (rxn01993_c0), EC 1.2.1.85
   H2O + NAD + 2-Hydroxymuconic semialdehyde ⇌ 2 H+ + NADH + 2-Hydroxymuconate  (cytosol)
   Genes: k141_269_15434_16861

protocatechuate degradation III (para-cleavage pathway)
1. 2-Hydroxymuconate semialdehyde:NAD+ 6-oxidoreductase (rxn01993_c0), EC 1.2.1.85
   H2O + NAD + 2-Hydroxymuconic semialdehyde ⇌ 2 H+ + NADH + 2-Hydroxymuconate  (cytosol)
   Genes: k141_269_15434_16861

4-amino-3-hydroxybenzoate degradation
1. 2-Hydroxymuconate semialdehyde:NAD+ 6-oxidoreductase (rxn01993_c0), EC 1.2.1.85
   H2O + NAD + 2-Hydroxymuconic semialdehyde ⇌ 2 H+ + NADH + 2-Hydroxymuconate  (cytosol)
   Genes: k141_269_15434_16861

2,3-dihydroxybenzoate degradation
1. 2-Hydroxymuconate semialdehyde:NAD+ 6-oxidoreductase (rxn01993_c0), EC 1.2.1.85
   H2O + NAD + 2-Hydroxymuconic semialdehyde ⇌ 2 H+ + NADH + 2-Hydroxymuconate  (cytosol)
   Genes: k141_269_15434_16861

L-arginine degradation VIII (arginine oxidase pathway)
1. 4-Guanidinobutanal:NAD+ 1-oxidoreductase (rxn02273_c0), EC 1.2.1.54
   H2O + NAD + 4-Guanidinobutanal ⇌ 2 H+ + NADH + 4-Guanidinobutanoate  (cytosol)
   Genes: k141_269_15425_16843

L-arginine degradation IX (arginine:pyruvate transaminase pathway)
1. 4-Guanidinobutanal:NAD+ 1-oxidoreductase (rxn02273_c0), EC 1.2.1.54
   H2O + NAD + 4-Guanidinobutanal ⇌ 2 H+ + NADH + 4-Guanidinobutanoate  (cytosol)
   Genes: k141_269_15425_16843

4-nitrotoluene degradation II
1. 2-Aminomuconate semialdehyde:NAD+ 6-oxidoreductase (rxn02744_c0), EC 1.2.1.32
   H2O + NAD + 2-Aminomuconate semialdehyde ⇌ 3 H+ + NADH + o-Aminomuconate  (cytosol)
   Genes: k141_269_15434_16861
2. 2-hydroxy-5-methyl-cis,cis-muconic semialdehyde:NAD+ 6-oxidoreductase (rxn03654_c0), EC 1.2.1.32
   H2O + NAD + 2-Hydroxy-5-methyl-cis,cis-muconic semialdehyde ⇌ 2 H+ + NADH + 2-Hydroxy-5-methyl-cis,cis-muconate  (cytosol)
   Genes: k141_269_15434_16861

4-chloronitrobenzene degradation
1. 2-Aminomuconate semialdehyde:NAD+ 6-oxidoreductase (rxn02744_c0), EC 1.2.1.32
   H2O + NAD + 2-Aminomuconate semialdehyde ⇌ 3 H+ + NADH + o-Aminomuconate  (cytosol)
   Genes: k141_269_15434_16861
2. 2-hydroxy-5-methyl-cis,cis-muconic semialdehyde:NAD+ 6-oxidoreductase (rxn03654_c0), EC 1.2.1.32
   H2O + NAD + 2-Hydroxy-5-methyl-cis,cis-muconic semialdehyde ⇌ 2 H+ + NADH + 2-Hydroxy-5-methyl-cis,cis-muconate  (cytosol)
   Genes: k141_269_15434_16861

2-amino-3-carboxymuconate semialdehyde degradation to 2-hydroxypentadienoate
1. 2-Aminomuconate semialdehyde:NAD+ 6-oxidoreductase (rxn02744_c0), EC 1.2.1.32
   H2O + NAD + 2-Aminomuconate semialdehyde ⇌ 3 H+ + NADH + o-Aminomuconate  (cytosol)
   Genes: k141_269_15434_16861
2. 2-hydroxy-5-methyl-cis,cis-muconic semialdehyde:NAD+ 6-oxidoreductase (rxn03654_c0), EC 1.2.1.32
   H2O + NAD + 2-Hydroxy-5-methyl-cis,cis-muconic semialdehyde ⇌ 2 H+ + NADH + 2-Hydroxy-5-methyl-cis,cis-muconate  (cytosol)
   Genes: k141_269_15434_16861

2-aminophenol degradation
1. 2-Aminomuconate semialdehyde:NAD+ 6-oxidoreductase (rxn02744_c0), EC 1.2.1.32
   H2O + NAD + 2-Aminomuconate semialdehyde ⇌ 3 H+ + NADH + o-Aminomuconate  (cytosol)
   Genes: k141_269_15434_16861
2. 2-hydroxy-5-methyl-cis,cis-muconic semialdehyde:NAD+ 6-oxidoreductase (rxn03654_c0), EC 1.2.1.32
   H2O + NAD + 2-Hydroxy-5-methyl-cis,cis-muconic semialdehyde ⇌ 2 H+ + NADH + 2-Hydroxy-5-methyl-cis,cis-muconate  (cytosol)
   Genes: k141_269_15434_16861

protocatechuate degradation I (meta-cleavage pathway)
1. 5-carboxymethyl-2-hydroxymuconic-semialdehyde:NAD+ oxidoreductase (rxn03055_c0), EC 1.2.1.60
   H2O + NAD + 5-Carboxymethyl-2-hydroxymuconic semialdehyde ⇌ 2 H+ + NADH + 5-Carboxymethyl-2-hydroxymuconate  (cytosol)
   Genes: k141_269_15407_16804

cyclohexanol degradation
1. 6-Oxohexanoate:NADP oxidoreductase (rxn03455_c0), EC 1.2.1.63
   H2O + NADP + 6-Oxohexanoate ⇌ 2 H+ + NADPH + Adipate  (cytosol)
   Genes: k141_269_15434_16861

nylon-6 oligomer degradation
1. 6-Oxohexanoate:NADP oxidoreductase (rxn03455_c0), EC 1.2.1.63
   H2O + NADP + 6-Oxohexanoate ⇌ 2 H+ + NADPH + Adipate  (cytosol)
   Genes: k141_269_15434_16861

di-trans,poly-cis-undecaprenyl phosphate biosynthesis
1. Undecaprenyl-diphosphate phosphohydrolase (rxn03901_c0), EC 3.6.1.27
   H2O + Bactoprenyl diphosphate → Phosphate + 2 H+ + Undecaprenylphosphate  (cytosol)
   Genes: k141_111_3678_2902

4-coumarate degradation (anaerobic)
1. vanillin:NAD oxidoreductase (rxn03969_c0), EC 1.2.1.67
   H2O + NAD + Vanillin → 2 H+ + NADH + Vanillate  (cytosol)
   Genes: k141_269_15434_16861
2. Vanillin: NAD oxidoreductase (34dhbald) (rxn12681_c0), EC 1.2.1.67
   H2O + NAD + Protocatechualdehyde ⇌ H+ + NADH + Protocatechuate  (cytosol)
   Genes: k141_269_15434_16861

vanillin and vanillate degradation I
1. vanillin:NAD oxidoreductase (rxn03969_c0), EC 1.2.1.67
   H2O + NAD + Vanillin → 2 H+ + NADH + Vanillate  (cytosol)
   Genes: k141_269_15434_16861
2. Vanillin: NAD oxidoreductase (34dhbald) (rxn12681_c0), EC 1.2.1.67
   H2O + NAD + Protocatechualdehyde ⇌ H+ + NADH + Protocatechuate  (cytosol)
   Genes: k141_269_15434_16861

vanillin and vanillate degradation II
1. vanillin:NAD oxidoreductase (rxn03969_c0), EC 1.2.1.67
   H2O + NAD + Vanillin → 2 H+ + NADH + Vanillate  (cytosol)
   Genes: k141_269_15434_16861
2. Vanillin: NAD oxidoreductase (34dhbald) (rxn12681_c0), EC 1.2.1.67
   H2O + NAD + Protocatechualdehyde ⇌ H+ + NADH + Protocatechuate  (cytosol)
   Genes: k141_269_15434_16861

4-coumarate degradation (aerobic)
1. vanillin:NAD oxidoreductase (rxn03969_c0), EC 1.2.1.67
   H2O + NAD + Vanillin → 2 H+ + NADH + Vanillate  (cytosol)
   Genes: k141_269_15434_16861
2. Vanillin: NAD oxidoreductase (34dhbald) (rxn12681_c0), EC 1.2.1.67
   H2O + NAD + Protocatechualdehyde ⇌ H+ + NADH + Protocatechuate  (cytosol)
   Genes: k141_269_15434_16861

trans-caffeate degradation (aerobic)
1. vanillin:NAD oxidoreductase (rxn03969_c0), EC 1.2.1.67
   H2O + NAD + Vanillin → 2 H+ + NADH + Vanillate  (cytosol)
   Genes: k141_269_15434_16861
2. Vanillin: NAD oxidoreductase (34dhbald) (rxn12681_c0), EC 1.2.1.67
   H2O + NAD + Protocatechualdehyde ⇌ H+ + NADH + Protocatechuate  (cytosol)
   Genes: k141_269_15434_16861

sulfoacetaldehyde degradation II
1. sulfoacetaldehyde:NAD+ oxidoreductase (rxn04789_c0), EC 1.2.1.73
   H2O + NAD + Sulfoacetaldehyde ⇌ 2 H+ + NADH + Sulfoacetate  (cytosol)
   Genes: k141_269_15434_16861

mycobactin biosynthesis
1. Malonyl-CoA:[acyl-carrier-protein] S-malonyltransferase (rxn05465_c0), EC 2.3.1.85, 2.3.1.86
   Malonyl-CoA + ACP → CoA + Malonyl-acyl-carrierprotein-  (cytosol)
   Genes: k141_104_5230_6042

mupirocin biosynthesis
1. Malonyl-CoA:[acyl-carrier-protein] S-malonyltransferase (rxn05465_c0), EC 2.3.1.85, 2.3.1.86
   Malonyl-CoA + ACP → CoA + Malonyl-acyl-carrierprotein-  (cytosol)
   Genes: k141_104_5230_6042

bryostatin biosynthesis
1. Malonyl-CoA:[acyl-carrier-protein] S-malonyltransferase (rxn05465_c0), EC 2.3.1.85, 2.3.1.86
   Malonyl-CoA + ACP → CoA + Malonyl-acyl-carrierprotein-  (cytosol)
   Genes: k141_104_5230_6042

pederin biosynthesis
1. Malonyl-CoA:[acyl-carrier-protein] S-malonyltransferase (rxn05465_c0), EC 2.3.1.85, 2.3.1.86
   Malonyl-CoA + ACP → CoA + Malonyl-acyl-carrierprotein-  (cytosol)
   Genes: k141_104_5230_6042

PWY-8438
1. Malonyl-CoA:[acyl-carrier-protein] S-malonyltransferase (rxn05465_c0), EC 2.3.1.85, 2.3.1.86
   Malonyl-CoA + ACP → CoA + Malonyl-acyl-carrierprotein-  (cytosol)
   Genes: k141_104_5230_6042

pyruvate fermentation to butanoate
1. pyruvate ferredoxin oxidoreductase (rxn05938_c0), EC 1.2.7.1
   H+ + Acetyl-CoA + CO2 + 2 Reducedferredoxin ⇌ Pyruvate + CoA + 2 Oxidizedferredoxin  (cytosol)
   Genes: k141_102_7779_4486

reductive TCA cycle I
1. pyruvate ferredoxin oxidoreductase (rxn05938_c0), EC 1.2.7.1
   H+ + Acetyl-CoA + CO2 + 2 Reducedferredoxin ⇌ Pyruvate + CoA + 2 Oxidizedferredoxin  (cytosol)
   Genes: k141_102_7779_4486

incomplete reductive TCA cycle
1. pyruvate ferredoxin oxidoreductase (rxn05938_c0), EC 1.2.7.1
   H+ + Acetyl-CoA + CO2 + 2 Reducedferredoxin ⇌ Pyruvate + CoA + 2 Oxidizedferredoxin  (cytosol)
   Genes: k141_102_7779_4486

reductive TCA cycle II
1. pyruvate ferredoxin oxidoreductase (rxn05938_c0), EC 1.2.7.1
   H+ + Acetyl-CoA + CO2 + 2 Reducedferredoxin ⇌ Pyruvate + CoA + 2 Oxidizedferredoxin  (cytosol)
   Genes: k141_102_7779_4486

pyruvate fermentation to acetone
1. pyruvate ferredoxin oxidoreductase (rxn05938_c0), EC 1.2.7.1
   H+ + Acetyl-CoA + CO2 + 2 Reducedferredoxin ⇌ Pyruvate + CoA + 2 Oxidizedferredoxin  (cytosol)
   Genes: k141_102_7779_4486

pyruvate fermentation to hexanol (engineered)
1. pyruvate ferredoxin oxidoreductase (rxn05938_c0), EC 1.2.7.1
   H+ + Acetyl-CoA + CO2 + 2 Reducedferredoxin ⇌ Pyruvate + CoA + 2 Oxidizedferredoxin  (cytosol)
   Genes: k141_102_7779_4486

isopropanol biosynthesis (engineered)
1. pyruvate ferredoxin oxidoreductase (rxn05938_c0), EC 1.2.7.1
   H+ + Acetyl-CoA + CO2 + 2 Reducedferredoxin ⇌ Pyruvate + CoA + 2 Oxidizedferredoxin  (cytosol)
   Genes: k141_102_7779_4486

PWY-8189
1. pyruvate ferredoxin oxidoreductase (rxn05938_c0), EC 1.2.7.1
   H+ + Acetyl-CoA + CO2 + 2 Reducedferredoxin ⇌ Pyruvate + CoA + 2 Oxidizedferredoxin  (cytosol)
   Genes: k141_102_7779_4486

PWY-8275
1. pyruvate ferredoxin oxidoreductase (rxn05938_c0), EC 1.2.7.1
   H+ + Acetyl-CoA + CO2 + 2 Reducedferredoxin ⇌ Pyruvate + CoA + 2 Oxidizedferredoxin  (cytosol)
   Genes: k141_102_7779_4486

PYR-ACCOA-FROX
1. pyruvate ferredoxin oxidoreductase (rxn05938_c0), EC 1.2.7.1
   H+ + Acetyl-CoA + CO2 + 2 Reducedferredoxin ⇌ Pyruvate + CoA + 2 Oxidizedferredoxin  (cytosol)
   Genes: k141_102_7779_4486

queuosine biosynthesis
1. tRNA-guanine:queuine tRNA-ribosyltransferase (rxn06485_c0), EC 2.4.2.29
   Base Q + tRNA guanine ⇌ H+ + Guanine + tRNA queuine  (cytosol)
   Genes: k141_65_1890_724

queuosine biosynthesis III (queuosine salvage)
1. tRNA-guanine:queuine tRNA-ribosyltransferase (rxn06485_c0), EC 2.4.2.29
   Base Q + tRNA guanine ⇌ H+ + Guanine + tRNA queuine  (cytosol)
   Genes: k141_65_1890_724

enterobacterial common antigen biosynthesis
1. UDP-N-acetyl-D-glucosamine:undecaprenyl-phosphate N-acetyl-D-glucosamine phosphotransferase (rxn08040_c0), EC 2.7.8.33
   UDP-N-acetylglucosamine + Undecaprenylphosphate ⇌ UMP + Undecaprenyl diphospho N-acetyl-glucosamine  (cytosol)
   Genes: k141_108_6290_5445

H. pylori 26695 O-antigen biosynthesis
1. UDP-N-acetyl-D-glucosamine:undecaprenyl-phosphate N-acetyl-D-glucosamine phosphotransferase (rxn08040_c0), EC 2.7.8.33
   UDP-N-acetylglucosamine + Undecaprenylphosphate ⇌ UMP + Undecaprenyl diphospho N-acetyl-glucosamine  (cytosol)
   Genes: k141_108_6290_5445

Escherichia coli serotype O:86 O antigen biosynthesis
1. UDP-N-acetyl-D-glucosamine:undecaprenyl-phosphate N-acetyl-D-glucosamine phosphotransferase (rxn08040_c0), EC 2.7.8.33
   UDP-N-acetylglucosamine + Undecaprenylphosphate ⇌ UMP + Undecaprenyl diphospho N-acetyl-glucosamine  (cytosol)
   Genes: k141_108_6290_5445

Escherichia coli serotype O:104 O antigen biosynthesis
1. UDP-N-acetyl-D-glucosamine:undecaprenyl-phosphate N-acetyl-D-glucosamine phosphotransferase (rxn08040_c0), EC 2.7.8.33
   UDP-N-acetylglucosamine + Undecaprenylphosphate ⇌ UMP + Undecaprenyl diphospho N-acetyl-glucosamine  (cytosol)
   Genes: k141_108_6290_5445

Escherichia coli serotype O:9a O antigen biosynthesis
1. UDP-N-acetyl-D-glucosamine:undecaprenyl-phosphate N-acetyl-D-glucosamine phosphotransferase (rxn08040_c0), EC 2.7.8.33
   UDP-N-acetylglucosamine + Undecaprenylphosphate ⇌ UMP + Undecaprenyl diphospho N-acetyl-glucosamine  (cytosol)
   Genes: k141_108_6290_5445

Salmonella enterica serotype O:54 O antigen biosynthesis
1. UDP-N-acetyl-D-glucosamine:undecaprenyl-phosphate N-acetyl-D-glucosamine phosphotransferase (rxn08040_c0), EC 2.7.8.33
   UDP-N-acetylglucosamine + Undecaprenylphosphate ⇌ UMP + Undecaprenyl diphospho N-acetyl-glucosamine  (cytosol)
   Genes: k141_108_6290_5445

Escherichia coli serotype O:77/Salmonella enterica serotype O:6,14 O antigen biosynthesis
1. UDP-N-acetyl-D-glucosamine:undecaprenyl-phosphate N-acetyl-D-glucosamine phosphotransferase (rxn08040_c0), EC 2.7.8.33
   UDP-N-acetylglucosamine + Undecaprenylphosphate ⇌ UMP + Undecaprenyl diphospho N-acetyl-glucosamine  (cytosol)
   Genes: k141_108_6290_5445

Salmonella enterica serotype O:18 O antigen biosynthesis
1. UDP-N-acetyl-D-glucosamine:undecaprenyl-phosphate N-acetyl-D-glucosamine phosphotransferase (rxn08040_c0), EC 2.7.8.33
   UDP-N-acetylglucosamine + Undecaprenylphosphate ⇌ UMP + Undecaprenyl diphospho N-acetyl-glucosamine  (cytosol)
   Genes: k141_108_6290_5445

Escherichia coli serotype O:85/Salmonella enterica serotype O:17 O antigen biosynthesis
1. UDP-N-acetyl-D-glucosamine:undecaprenyl-phosphate N-acetyl-D-glucosamine phosphotransferase (rxn08040_c0), EC 2.7.8.33
   UDP-N-acetylglucosamine + Undecaprenylphosphate ⇌ UMP + Undecaprenyl diphospho N-acetyl-glucosamine  (cytosol)
   Genes: k141_108_6290_5445

Salmonella enterica serotype O:6,7 O antigen biosynthesis
1. UDP-N-acetyl-D-glucosamine:undecaprenyl-phosphate N-acetyl-D-glucosamine phosphotransferase (rxn08040_c0), EC 2.7.8.33
   UDP-N-acetylglucosamine + Undecaprenylphosphate ⇌ UMP + Undecaprenyl diphospho N-acetyl-glucosamine  (cytosol)
   Genes: k141_108_6290_5445

Escherichia coli serotype O:15 O antigen biosynthesis
1. UDP-N-acetyl-D-glucosamine:undecaprenyl-phosphate N-acetyl-D-glucosamine phosphotransferase (rxn08040_c0), EC 2.7.8.33
   UDP-N-acetylglucosamine + Undecaprenylphosphate ⇌ UMP + Undecaprenyl diphospho N-acetyl-glucosamine  (cytosol)
   Genes: k141_108_6290_5445

Escherichia coli serotype O:7 O antigen biosynthesis
1. UDP-N-acetyl-D-glucosamine:undecaprenyl-phosphate N-acetyl-D-glucosamine phosphotransferase (rxn08040_c0), EC 2.7.8.33
   UDP-N-acetylglucosamine + Undecaprenylphosphate ⇌ UMP + Undecaprenyl diphospho N-acetyl-glucosamine  (cytosol)
   Genes: k141_108_6290_5445

Escherichia coli serotype O:8 O antigen biosynthesis
1. UDP-N-acetyl-D-glucosamine:undecaprenyl-phosphate N-acetyl-D-glucosamine phosphotransferase (rxn08040_c0), EC 2.7.8.33
   UDP-N-acetylglucosamine + Undecaprenylphosphate ⇌ UMP + Undecaprenyl diphospho N-acetyl-glucosamine  (cytosol)
   Genes: k141_108_6290_5445

Escherichia coli serotype O:55/Salmonella enterica serotype O:50 O antigen biosynthesis
1. UDP-N-acetyl-D-glucosamine:undecaprenyl-phosphate N-acetyl-D-glucosamine phosphotransferase (rxn08040_c0), EC 2.7.8.33
   UDP-N-acetylglucosamine + Undecaprenylphosphate ⇌ UMP + Undecaprenyl diphospho N-acetyl-glucosamine  (cytosol)
   Genes: k141_108_6290_5445

Escherichia coli serotype O:56 O antigen biosynthesis
1. UDP-N-acetyl-D-glucosamine:undecaprenyl-phosphate N-acetyl-D-glucosamine phosphotransferase (rxn08040_c0), EC 2.7.8.33
   UDP-N-acetylglucosamine + Undecaprenylphosphate ⇌ UMP + Undecaprenyl diphospho N-acetyl-glucosamine  (cytosol)
   Genes: k141_108_6290_5445

Escherichia coli serotype O:107 O antigen biosynthesis
1. UDP-N-acetyl-D-glucosamine:undecaprenyl-phosphate N-acetyl-D-glucosamine phosphotransferase (rxn08040_c0), EC 2.7.8.33
   UDP-N-acetylglucosamine + Undecaprenylphosphate ⇌ UMP + Undecaprenyl diphospho N-acetyl-glucosamine  (cytosol)
   Genes: k141_108_6290_5445

Escherichia coli serotype O:117 O antigen biosynthesis
1. UDP-N-acetyl-D-glucosamine:undecaprenyl-phosphate N-acetyl-D-glucosamine phosphotransferase (rxn08040_c0), EC 2.7.8.33
   UDP-N-acetylglucosamine + Undecaprenylphosphate ⇌ UMP + Undecaprenyl diphospho N-acetyl-glucosamine  (cytosol)
   Genes: k141_108_6290_5445

Escherichia coli serotype O:111/Salmonella enterica serotype O:35 O antigen biosynthesis
1. UDP-N-acetyl-D-glucosamine:undecaprenyl-phosphate N-acetyl-D-glucosamine phosphotransferase (rxn08040_c0), EC 2.7.8.33
   UDP-N-acetylglucosamine + Undecaprenylphosphate ⇌ UMP + Undecaprenyl diphospho N-acetyl-glucosamine  (cytosol)
   Genes: k141_108_6290_5445

Escherichia coli serotype O:128 O antigen biosynthesis
1. UDP-N-acetyl-D-glucosamine:undecaprenyl-phosphate N-acetyl-D-glucosamine phosphotransferase (rxn08040_c0), EC 2.7.8.33
   UDP-N-acetylglucosamine + Undecaprenylphosphate ⇌ UMP + Undecaprenyl diphospho N-acetyl-glucosamine  (cytosol)
   Genes: k141_108_6290_5445

Escherichia coli serotype O:157/Salmonella enterica serotype O:30 O antigen biosynthesis
1. UDP-N-acetyl-D-glucosamine:undecaprenyl-phosphate N-acetyl-D-glucosamine phosphotransferase (rxn08040_c0), EC 2.7.8.33
   UDP-N-acetylglucosamine + Undecaprenylphosphate ⇌ UMP + Undecaprenyl diphospho N-acetyl-glucosamine  (cytosol)
   Genes: k141_108_6290_5445

Escherichia coli serotype O:152 O antigen biosynthesis
1. UDP-N-acetyl-D-glucosamine:undecaprenyl-phosphate N-acetyl-D-glucosamine phosphotransferase (rxn08040_c0), EC 2.7.8.33
   UDP-N-acetylglucosamine + Undecaprenylphosphate ⇌ UMP + Undecaprenyl diphospho N-acetyl-glucosamine  (cytosol)
   Genes: k141_108_6290_5445

Salmonella enterica serotype O:13 O antigen biosynthesis
1. UDP-N-acetyl-D-glucosamine:undecaprenyl-phosphate N-acetyl-D-glucosamine phosphotransferase (rxn08040_c0), EC 2.7.8.33
   UDP-N-acetylglucosamine + Undecaprenylphosphate ⇌ UMP + Undecaprenyl diphospho N-acetyl-glucosamine  (cytosol)
   Genes: k141_108_6290_5445

Escherichia coli serotype O:127 O antigen biosynthesis
1. UDP-N-acetyl-D-glucosamine:undecaprenyl-phosphate N-acetyl-D-glucosamine phosphotransferase (rxn08040_c0), EC 2.7.8.33
   UDP-N-acetylglucosamine + Undecaprenylphosphate ⇌ UMP + Undecaprenyl diphospho N-acetyl-glucosamine  (cytosol)
   Genes: k141_108_6290_5445

Shigella boydii serotype 6 O antigen biosynthesis
1. UDP-N-acetyl-D-glucosamine:undecaprenyl-phosphate N-acetyl-D-glucosamine phosphotransferase (rxn08040_c0), EC 2.7.8.33
   UDP-N-acetylglucosamine + Undecaprenylphosphate ⇌ UMP + Undecaprenyl diphospho N-acetyl-glucosamine  (cytosol)
   Genes: k141_108_6290_5445

Escherichia coli serotype O:169 O antigen biosynthesis
1. UDP-N-acetyl-D-glucosamine:undecaprenyl-phosphate N-acetyl-D-glucosamine phosphotransferase (rxn08040_c0), EC 2.7.8.33
   UDP-N-acetylglucosamine + Undecaprenylphosphate ⇌ UMP + Undecaprenyl diphospho N-acetyl-glucosamine  (cytosol)
   Genes: k141_108_6290_5445

Escherichia coli serotype O:183/Shigella boydii serotype O:10 O antigen biosynthesis
1. UDP-N-acetyl-D-glucosamine:undecaprenyl-phosphate N-acetyl-D-glucosamine phosphotransferase (rxn08040_c0), EC 2.7.8.33
   UDP-N-acetylglucosamine + Undecaprenylphosphate ⇌ UMP + Undecaprenyl diphospho N-acetyl-glucosamine  (cytosol)
   Genes: k141_108_6290_5445

Escherichia coli serotype O:21/Salmonella enterica serotype O:38 O antigen biosynthesis
1. UDP-N-acetyl-D-glucosamine:undecaprenyl-phosphate N-acetyl-D-glucosamine phosphotransferase (rxn08040_c0), EC 2.7.8.33
   UDP-N-acetylglucosamine + Undecaprenylphosphate ⇌ UMP + Undecaprenyl diphospho N-acetyl-glucosamine  (cytosol)
   Genes: k141_108_6290_5445

Salmonella enterica serotype O:39 O antigen biosynthesis
1. UDP-N-acetyl-D-glucosamine:undecaprenyl-phosphate N-acetyl-D-glucosamine phosphotransferase (rxn08040_c0), EC 2.7.8.33
   UDP-N-acetylglucosamine + Undecaprenylphosphate ⇌ UMP + Undecaprenyl diphospho N-acetyl-glucosamine  (cytosol)
   Genes: k141_108_6290_5445

Escherichia coli serotype O:1B/Salmonella enterica serotype O:42 O antigen biosynthesis
1. UDP-N-acetyl-D-glucosamine:undecaprenyl-phosphate N-acetyl-D-glucosamine phosphotransferase (rxn08040_c0), EC 2.7.8.33
   UDP-N-acetylglucosamine + Undecaprenylphosphate ⇌ UMP + Undecaprenyl diphospho N-acetyl-glucosamine  (cytosol)
   Genes: k141_108_6290_5445

Escherichia coli serotype O:71/Salmonella enterica serotype O:28ac O antigen biosynthesis
1. UDP-N-acetyl-D-glucosamine:undecaprenyl-phosphate N-acetyl-D-glucosamine phosphotransferase (rxn08040_c0), EC 2.7.8.33
   UDP-N-acetylglucosamine + Undecaprenylphosphate ⇌ UMP + Undecaprenyl diphospho N-acetyl-glucosamine  (cytosol)
   Genes: k141_108_6290_5445

Escherichia coli serotype O:51/Salmonella enterica serotype O:57 O antigen biosynthesis
1. UDP-N-acetyl-D-glucosamine:undecaprenyl-phosphate N-acetyl-D-glucosamine phosphotransferase (rxn08040_c0), EC 2.7.8.33
   UDP-N-acetylglucosamine + Undecaprenylphosphate ⇌ UMP + Undecaprenyl diphospho N-acetyl-glucosamine  (cytosol)
   Genes: k141_108_6290_5445

Escherichia coli serotype O:177 O antigen biosynthesis
1. UDP-N-acetyl-D-glucosamine:undecaprenyl-phosphate N-acetyl-D-glucosamine phosphotransferase (rxn08040_c0), EC 2.7.8.33
   UDP-N-acetylglucosamine + Undecaprenylphosphate ⇌ UMP + Undecaprenyl diphospho N-acetyl-glucosamine  (cytosol)
   Genes: k141_108_6290_5445

Escherichia coli serotype O:9 O antigen biosynthesis
1. UDP-N-acetyl-D-glucosamine:undecaprenyl-phosphate N-acetyl-D-glucosamine phosphotransferase (rxn08040_c0), EC 2.7.8.33
   UDP-N-acetylglucosamine + Undecaprenylphosphate ⇌ UMP + Undecaprenyl diphospho N-acetyl-glucosamine  (cytosol)
   Genes: k141_108_6290_5445

Escherichia coli serotype O:2 O antigen biosynthesis
1. UDP-N-acetyl-D-glucosamine:undecaprenyl-phosphate N-acetyl-D-glucosamine phosphotransferase (rxn08040_c0), EC 2.7.8.33
   UDP-N-acetylglucosamine + Undecaprenylphosphate ⇌ UMP + Undecaprenyl diphospho N-acetyl-glucosamine  (cytosol)
   Genes: k141_108_6290_5445

Escherichia coli serotype O:50 O antigen biosynthesis
1. UDP-N-acetyl-D-glucosamine:undecaprenyl-phosphate N-acetyl-D-glucosamine phosphotransferase (rxn08040_c0), EC 2.7.8.33
   UDP-N-acetylglucosamine + Undecaprenylphosphate ⇌ UMP + Undecaprenyl diphospho N-acetyl-glucosamine  (cytosol)
   Genes: k141_108_6290_5445

Escherichia coli serotype O:149/Shigella boydii serotype O1 O antigen biosynthesis
1. UDP-N-acetyl-D-glucosamine:undecaprenyl-phosphate N-acetyl-D-glucosamine phosphotransferase (rxn08040_c0), EC 2.7.8.33
   UDP-N-acetylglucosamine + Undecaprenylphosphate ⇌ UMP + Undecaprenyl diphospho N-acetyl-glucosamine  (cytosol)
   Genes: k141_108_6290_5445

Escherichia coli serotype O:52 O antigen biosynthesis
1. UDP-N-acetyl-D-glucosamine:undecaprenyl-phosphate N-acetyl-D-glucosamine phosphotransferase (rxn08040_c0), EC 2.7.8.33
   UDP-N-acetylglucosamine + Undecaprenylphosphate ⇌ UMP + Undecaprenyl diphospho N-acetyl-glucosamine  (cytosol)
   Genes: k141_108_6290_5445

Escherichia coli serotype O:49 O antigen biosynthesis
1. UDP-N-acetyl-D-glucosamine:undecaprenyl-phosphate N-acetyl-D-glucosamine phosphotransferase (rxn08040_c0), EC 2.7.8.33
   UDP-N-acetylglucosamine + Undecaprenylphosphate ⇌ UMP + Undecaprenyl diphospho N-acetyl-glucosamine  (cytosol)
   Genes: k141_108_6290_5445

pyruvate fermentation to (R)-acetoin I
1. (R)-Acetoin:NAD+ oxidoreductase (rxn15373_c0), EC 1.1.1.303
   NAD + (-)-acetoin ⇌ H+ + NADH + DTYL  (cytosol)
   Genes: k141_269_57699_58466

L-alanine biosynthesis III
1. RXN-9787 (rxn25837_c0), EC 2.8.1.7
   L-Cysteine + a [ThiI sulfur-carrier protein]-L-cysteine → L-Alanine + a ThiI persulfide  (cytosol)
   Genes: k141_218_12_1091 or k141_251_2280_1180
2. RXN-9788 (rxn25838_c0), EC 2.8.1.7
   2 Reducedferredoxin + a ThiI persulfide + Adenylated-ThiS-Proteins → AMP + 2 Oxidizedferredoxin + a [ThiI sulfur-carrier protein]-L-cysteine + C-terminal Gly-NH-CH(2)-C(O)SH residue  (cytosol)
   Genes: k141_218_12_1091 or k141_251_2280_1180

molybdopterin biosynthesis
1. RXN-9787 (rxn25837_c0), EC 2.8.1.7
   L-Cysteine + a [ThiI sulfur-carrier protein]-L-cysteine → L-Alanine + a ThiI persulfide  (cytosol)
   Genes: k141_218_12_1091 or k141_251_2280_1180
2. RXN-9788 (rxn25838_c0), EC 2.8.1.7
   2 Reducedferredoxin + a ThiI persulfide + Adenylated-ThiS-Proteins → AMP + 2 Oxidizedferredoxin + a [ThiI sulfur-carrier protein]-L-cysteine + C-terminal Gly-NH-CH(2)-C(O)SH residue  (cytosol)
   Genes: k141_218_12_1091 or k141_251_2280_1180

thiazole component of thiamine diphosphate biosynthesis II
1. RXN-9787 (rxn25837_c0), EC 2.8.1.7
   L-Cysteine + a [ThiI sulfur-carrier protein]-L-cysteine → L-Alanine + a ThiI persulfide  (cytosol)
   Genes: k141_218_12_1091 or k141_251_2280_1180
2. RXN-9788 (rxn25838_c0), EC 2.8.1.7
   2 Reducedferredoxin + a ThiI persulfide + Adenylated-ThiS-Proteins → AMP + 2 Oxidizedferredoxin + a [ThiI sulfur-carrier protein]-L-cysteine + C-terminal Gly-NH-CH(2)-C(O)SH residue  (cytosol)
   Genes: k141_218_12_1091 or k141_251_2280_1180

thiazole component of thiamine diphosphate biosynthesis I
1. RXN-9787 (rxn25837_c0), EC 2.8.1.7
   L-Cysteine + a [ThiI sulfur-carrier protein]-L-cysteine → L-Alanine + a ThiI persulfide  (cytosol)
   Genes: k141_218_12_1091 or k141_251_2280_1180
2. RXN-9788 (rxn25838_c0), EC 2.8.1.7
   2 Reducedferredoxin + a ThiI persulfide + Adenylated-ThiS-Proteins → AMP + 2 Oxidizedferredoxin + a [ThiI sulfur-carrier protein]-L-cysteine + C-terminal Gly-NH-CH(2)-C(O)SH residue  (cytosol)
   Genes: k141_218_12_1091 or k141_251_2280_1180

[2Fe-2S] iron-sulfur cluster biosynthesis
1. RXN-9787 (rxn25837_c0), EC 2.8.1.7
   L-Cysteine + a [ThiI sulfur-carrier protein]-L-cysteine → L-Alanine + a ThiI persulfide  (cytosol)
   Genes: k141_218_12_1091 or k141_251_2280_1180
2. RXN-9788 (rxn25838_c0), EC 2.8.1.7
   2 Reducedferredoxin + a ThiI persulfide + Adenylated-ThiS-Proteins → AMP + 2 Oxidizedferredoxin + a [ThiI sulfur-carrier protein]-L-cysteine + C-terminal Gly-NH-CH(2)-C(O)SH residue  (cytosol)
   Genes: k141_218_12_1091 or k141_251_2280_1180

tRNA-uridine 2-thiolation and selenation (bacteria)
1. RXN-9787 (rxn25837_c0), EC 2.8.1.7
   L-Cysteine + a [ThiI sulfur-carrier protein]-L-cysteine → L-Alanine + a ThiI persulfide  (cytosol)
   Genes: k141_218_12_1091 or k141_251_2280_1180
2. RXN-9788 (rxn25838_c0), EC 2.8.1.7
   2 Reducedferredoxin + a ThiI persulfide + Adenylated-ThiS-Proteins → AMP + 2 Oxidizedferredoxin + a [ThiI sulfur-carrier protein]-L-cysteine + C-terminal Gly-NH-CH(2)-C(O)SH residue  (cytosol)
   Genes: k141_218_12_1091 or k141_251_2280_1180

bis(guanylyl molybdopterin) cofactor sulfurylation
1. RXN-9787 (rxn25837_c0), EC 2.8.1.7
   L-Cysteine + a [ThiI sulfur-carrier protein]-L-cysteine → L-Alanine + a ThiI persulfide  (cytosol)
   Genes: k141_218_12_1091 or k141_251_2280_1180
2. RXN-9788 (rxn25838_c0), EC 2.8.1.7
   2 Reducedferredoxin + a ThiI persulfide + Adenylated-ThiS-Proteins → AMP + 2 Oxidizedferredoxin + a [ThiI sulfur-carrier protein]-L-cysteine + C-terminal Gly-NH-CH(2)-C(O)SH residue  (cytosol)
   Genes: k141_218_12_1091 or k141_251_2280_1180

cytidylyl molybdenum cofactor sulfurylation
1. RXN-9787 (rxn25837_c0), EC 2.8.1.7
   L-Cysteine + a [ThiI sulfur-carrier protein]-L-cysteine → L-Alanine + a ThiI persulfide  (cytosol)
   Genes: k141_218_12_1091 or k141_251_2280_1180
2. RXN-9788 (rxn25838_c0), EC 2.8.1.7
   2 Reducedferredoxin + a ThiI persulfide + Adenylated-ThiS-Proteins → AMP + 2 Oxidizedferredoxin + a [ThiI sulfur-carrier protein]-L-cysteine + C-terminal Gly-NH-CH(2)-C(O)SH residue  (cytosol)
   Genes: k141_218_12_1091 or k141_251_2280_1180

THIAZOLE-SYN-GS1
1. RXN-9787 (rxn25837_c0), EC 2.8.1.7
   L-Cysteine + a [ThiI sulfur-carrier protein]-L-cysteine → L-Alanine + a ThiI persulfide  (cytosol)
   Genes: k141_218_12_1091 or k141_251_2280_1180
2. RXN-9788 (rxn25838_c0), EC 2.8.1.7
   2 Reducedferredoxin + a ThiI persulfide + Adenylated-ThiS-Proteins → AMP + 2 Oxidizedferredoxin + a [ThiI sulfur-carrier protein]-L-cysteine + C-terminal Gly-NH-CH(2)-C(O)SH residue  (cytosol)
   Genes: k141_218_12_1091 or k141_251_2280_1180